A KEGG organism pathway
Organism: Arthrobacter sp. 7749 (Prokaryotes > Bacteria > Actinomycetota > Arthrobacter)
Projected from a reference pathway through KEGG orthologs, so not all of it need apply to this organism.

Genes:
* rpoB (CGQ24_06555): (GenBank) DNA-directed RNA polymerase subunit beta [K03043; EC 2.7.7.6]
* rpoC (CGQ24_06560): (GenBank) DNA-directed RNA polymerase subunit beta' [K03046; EC 2.7.7.6]
* CGQ24_06740: DNA-directed RNA polymerase subunit alpha [K03040; EC 2.7.7.6]
* CGQ24_09805: DNA-directed RNA polymerase subunit omega [K03060; EC 2.7.7.6]

This pathway is RNA polymerase - Arthrobacter sp. 7749.
KEGG pathway artq03020
Class: Genetic Information Processing > Transcription
